One subsystem of Path2Models BMID000000141344, a genome-scale metabolic model of Thermobaculum terrenum (strain ATCC BAA-798 / YNP1): 12 reactions and 13 genes.
The model assigns no subsystems; reactions are grouped by the KEGG pathway of their KEGG reaction, so a group may be only a fragment of its pathway. Arrows are two-way because the pipeline did not curate directions.

- acetate + L-cysteine zwitterion ⇌ O-acetyl-L-serine zwitterion + hydrogen sulfide in the intracellular. O3-acetyl-L-serine:hydrogen-sulfide 2-amino-2-carboxyethyltransferase (EC 2.5.1.47, 2.5.1.49, 2.5.1.65, 4.2.99.8), encoded by Tter_1314 or MetaCyc_GHMJ_1354_MONOMER. KEGG R00897.
- CoA + O-acetyl-L-serine zwitterion ⇌ acetyl-CoA(4-) + L-serine in the intracellular. acetyl-CoA:L-serine O-acetyltransferase (EC 2.3.1.30), no gene assigned. KEGG R00586.
- O-succinyl-L-homoserinate(1-) + hydrogen sulfide ⇌ homocysteine zwitterion + succinate(2-) in the intracellular. O4-succinyl-L-homoserine:hydrogen sulfide S-(3-amino-3-carboxypropyl)transferase (EC 2.5.1.-, 2.5.1.48, 4.2.99.9), encoded by Tter_1212. KEGG R01288.
- 3 H2O + 3 NADP(+) + hydrogen sulfide ⇌ 3 H(+) + 3 NADPH + HSO(3)(-) in the intracellular. hydrogen-sulfide:NADP+ oxidoreductase (EC 1.8.1.2, 1.8.2.2), encoded by MetaCyc_GHMJ_1374_MONOMER. KEGG R00858.
- H(+) + thioredoxin disulfide + adenosine 3',5'-bisphosphate + HSO(3)(-) ⇌ thioredoxin + 3'-phosphoadenosine-5'-phosphosulfate in the intracellular. adenosine 3',5'-bisphosphate,sulfite:oxidized-thioredoxin oxidoreductase (3'-phosphoadenosine-5'-phosphosulfate -forming) (EC 1.8.4.8), encoded by Tter_0037 or MetaCyc_GHMJ_37_MONOMER. KEGG R02021.
- H(+) + 3'-phosphoadenosine-5'-phosphosulfate + ADP ⇌ adenosine 5'-phosphosulfate + ATP in the intracellular. ATP:adenylylsulfate 3'-phosphotransferase (EC 2.7.1.25), encoded by Tter_0038 or MetaCyc_GHMJ_38_MONOMER. KEGG R00509.
- H(+) + ATP + sulfate ⇌ diphosphate(3-) + adenosine 5'-phosphosulfate in the intracellular. ATP:sulfate adenylyltransferase (EC 2.7.7.4), encoded by Tter_0039 or MetaCyc_GHMJ_39_MONOMER or MetaCyc_GHMJ_1426_MONOMER. KEGG R00529.
- H2O + 3'-phosphoadenosine-5'-phosphosulfate ⇌ adenosine 5'-phosphosulfate + phosphate in the intracellular. 3'-Phospho-5'-adenylyl sulfate 3'-phosphohydrolase (EC 3.1.3.7), encoded by Tter_0038. KEGG R00508.
- H(+) + sulfate + ADP ⇌ adenosine 5'-phosphosulfate + phosphate in the intracellular. ADP:sulfate adenylyltransferase (EC 2.7.7.5), encoded by Tter_0039. KEGG R00530.
- H2O + adenosine 5'-phosphosulfate ⇌ 2 H(+) + AMP + sulfate in the intracellular. Adenylylsulfate sulfohydrolase (EC 3.6.2.1), encoded by Tter_0039. KEGG R00531.
- H(+) + hydrogen cyanide + trioxidosulfanidosulfate(1-) ⇌ H(+) + isothiocyanic acid + HSO(3)(-) in the intracellular. thiosulfate:cyanide sulfurtranserase (EC 2.8.1.1), encoded by MetaCyc_GHMJ_2781_MONOMER. KEGG R01931.
- 2 H(+) + H2O + aldehyde + flavin mononucleotide + HSO(3)(-) ⇌ FMNH2 + dioxygen + an alkanesulfonate in the intracellular. alkanesulfonate, reduced-FMN:oxygen oxidoreductase (EC 1.14.14.5), encoded by MetaCyc_GHMJ_2286_MONOMER. KEGG R07210.

Genes: Tter_0039, MetaCyc_GHMJ_39_MONOMER, MetaCyc_GHMJ_1426_MONOMER, Tter_0038, MetaCyc_GHMJ_38_MONOMER, Tter_1212, Tter_1314, MetaCyc_GHMJ_1354_MONOMER, Tter_0037, MetaCyc_GHMJ_37_MONOMER, MetaCyc_GHMJ_2781_MONOMER, MetaCyc_GHMJ_1374_MONOMER, MetaCyc_GHMJ_2286_MONOMER

Subsystem: Sulfur metabolism